Lactobacillus sp. ASF360 (Tjmoutinho/Lactobacillus): Anthocyanin biosynthesis
Organism: Lactobacillus sp. ASF360
6 reactions and 1 gene.
The model file names no subsystems; reactions are grouped by the subsystem or pathway that their identifiers have in BiGG, VMH, KEGG or MetaCyc, so a group may be only a fragment of its pathway.

1. hydroxycinnamoyl-CoA:anthocyanidin 3,5-diglucoside 5-O-glucoside-6'''-O-hydroxycinnamoyltransferase (rxn07670_c), EC 2.3.1.153
   4-Coumaroyl-CoA + Pelargonin <-> CoA + Pelargonidin 3-O-beta-D-glucoside 5-O-(6-coumaroyl-beta-D-glucoside)  (cytosol)
   Genes: 97137_._3_._peg_._1401

2. hydroxycinnamoyl-CoA:anthocyanidin 3,5-diglucoside 5-O-glucoside-6'''-O-hydroxycinnamoyltransferase (rxn07721_c), EC 2.3.1.153
   Caffeoyl-CoA + Cyanin <-> CoA + Cyanidin 3-glucoside 5-caffeoylglucoside  (cytosol)
   Genes: 97137_._3_._peg_._1401

3. hydroxycinnamoyl-CoA:anthocyanidin 3,5-diglucoside 5-O-glucoside-6'''-O-hydroxycinnamoyltransferase (rxn07734_c), EC 2.3.1.153
   Caffeoyl-CoA + Delphin <-> CoA + Delphinidin 3-glucoside 5-caffoyl-glucoside  (cytosol)
   Genes: 97137_._3_._peg_._1401

4. hydroxycinnamoyl-CoA:anthocyanidin 3,5-diglucoside 5-O-glucoside-6'''-O-hydroxycinnamoyltransferase (rxn07673_c), EC 2.3.1.153
   4-Coumaroyl-CoA + Delphin <-> CoA + Delphinidin 3-O-beta-D-glucoside 5-O-(6-coumaroyl-beta-D-glucoside)  (cytosol)
   Genes: 97137_._3_._peg_._1401

5. hydroxycinnamoyl-CoA:anthocyanidin 3,5-diglucoside 5-O-glucoside-6'''-O-hydroxycinnamoyltransferase (rxn07720_c), EC 2.3.1.153
   Caffeoyl-CoA + Pelargonin <-> CoA + Pelargonidin 3-glucoside 5-caffeoylglucoside  (cytosol)
   Genes: 97137_._3_._peg_._1401

6. hydroxycinnamoyl-CoA:anthocyanidin 3,5-diglucoside 5-O-glucoside-6'''-O-hydroxycinnamoyltransferase (rxn07672_c), EC 2.3.1.153
   4-Coumaroyl-CoA + Cyanin <-> CoA + Cyanidin 3-O-beta-D-glucoside 5-O-(6-coumaroyl-beta-D-glucoside)  (cytosol)
   Genes: 97137_._3_._peg_._1401